A KEGG organism pathway
Organism: Plantactinospora sp. BC1 (Prokaryotes > Bacteria > Actinomycetota > Plantactinospora)
The steps and any description are KEGG's general ones. This genome's genes are matched to them by orthology.

## Reactions
* 2-Oxo-3-hydroxy-4-phosphobutanoate <=> O-Phospho-4-hydroxy-L-threonine. O-Phospho-4-hydroxy-L-threonine + 2-Oxoglutarate <=> 2-Oxo-3-hydroxy-4-phosphobutanoate + L-Glutamate (R05085, EC 2.6.1.52). Catalysed by phosphoserine aminotransferase: C6361_19580.
* Pyridoxine phosphate => Pyridoxal phosphate. Pyridoxine phosphate + Oxygen <=> Hydrogen peroxide + Pyridoxal phosphate (R00278, EC 1.4.3.5). Catalysed by pyridoxamine 5'-phosphate oxidase: pdxH (C6361_19590).
* D-Ribose 5-phosphate + D-Glyceraldehyde 3-phosphate + L-Glutamine => Pyridoxal phosphate. D-Ribose 5-phosphate + D-Glyceraldehyde 3-phosphate + L-Glutamine <=> Pyridoxal phosphate + L-Glutamate + 3 H2O + Orthophosphate (R10089, EC 4.3.3.6). Catalysed by pyridoxal 5'-phosphate synthase pdxS subunit: C6361_23570; pyridoxal 5'-phosphate synthase pdxT subunit: C6361_23565.
* O-Phospho-4-hydroxy-L-threonine => 4-Hydroxy-L-threonine. O-Phospho-4-hydroxy-L-threonine + H2O <=> 4-Hydroxy-L-threonine + Orthophosphate (R05086, EC 4.2.3.1). Catalysed by threonine synthase: C6361_04310, C6361_07595, C6361_11040, C6361_13175, C6361_20510.
* Pyridoxine <=> Pyridoxal. Pyridoxine + NADP+ <=> Pyridoxal + NADPH + H+ (R01708, EC 1.1.1.65). Catalysed by pyridoxine 4-dehydrogenase: C6361_11025.
* Pyridoxine <=> Pyridoxal. Pyridoxine + Oxygen <=> Pyridoxal + Hydrogen peroxide (R01711, EC 1.4.3.5). Catalysed by pyridoxamine 5'-phosphate oxidase: pdxH.
* Pyridoxamine phosphate => Pyridoxal phosphate. Pyridoxamine phosphate + H2O + Oxygen <=> Pyridoxal phosphate + Ammonia + Hydrogen peroxide (R00277, EC 1.4.3.5). Catalysed by pyridoxamine 5'-phosphate oxidase: pdxH.
* Pyridoxamine <=> Pyridoxal. Pyridoxamine + H2O + Oxygen <=> Pyridoxal + Ammonia + Hydrogen peroxide (R01710, EC 1.4.3.5). Catalysed by pyridoxamine 5'-phosphate oxidase: pdxH.

The pathway described above: Vitamin B6 metabolism - Plantactinospora sp. BC1
KEGG pathway plab00750
Class: Metabolism > Metabolism of cofactors and vitamins

## Modules complete in this genome
* Pyridoxal phosphate biosynthesis, R5P + glyceraldehyde-3P + glutamine => pyridoxal-P (M00916)
